Pentose phosphate pathway in Rickettsia heilongjiangensis (strain ATCC VR-1524 / 054)
Subsystem of Path2Models BMID000000141438, a genome-scale metabolic model of Rickettsia heilongjiangensis (strain ATCC VR-1524 / 054). It holds 4 reactions and 2 genes.
The model assigns no subsystems; reactions are grouped by the KEGG pathway of their KEGG reaction, so a group may be only a fragment of its pathway. Arrows are two-way because the pipeline did not curate directions.

- D-ribulose 5-phosphate(2-) <-> D-ribose 5-phosphate in the intracellular. D-ribose-5-phosphate aldose-ketose-isomerase (EC 5.3.1.20, 5.3.1.6), encoded by Rh054_02305 or MetaCyc_GI4V_422_MONOMER. KEGG R01056.
- alpha-D-glucose 6-phosphate(2-) <-> beta-D-glucose 6-phosphate(2-) in the intracellular. alpha-D-Glucose 6-phosphate ketol-isomerase (EC 5.1.3.15, 5.3.1.9), no gene assigned. KEGG R02739.
- H2O + D-fructofuranose 1,6-bisphosphate(4-) <-> beta-D-fructofuranose 6-phosphate(2-) + phosphate in the intracellular. D-Fructose-1,6-bisphosphate 1-phosphohydrolase (EC 3.1.3.11), no gene assigned. KEGG R00762, R04780.
- D-fructofuranose 1,6-bisphosphate(4-) <-> D-glyceraldehyde 3-phosphate + glycerone phosphate in the intracellular. D-fructose-1,6-bisphosphate D-glyceraldehyde-3-phosphate-lyase (glycerone-phosphate-forming) (EC 4.1.2.13), no gene assigned. KEGG R01068, R01070.

Genes: Rh054_02305, MetaCyc_GI4V_422_MONOMER